Organism: Bacteroides stercoris ATCC 43183
Category: Metabolic
Propagated by homology from PW002093

Summary:
Ethylene glycol, or 1,2-ethanediol, is used to produce substances such as plastics, solvents, surfactants, explosives and cosmetics. Many of these are discarded into waste treatment and landfills. Both aerobic and anaerobic microorganisms can degrade ethylene glycol. While ethylene glycol cannot be used as a carbon source by wild-type E.coli, it can be utilized by isolated mutant strains. These strains contain two regulatory mutations: a mutation that increases propanediol oxidoreductase levels which functions to metabolize propanediol, and increased activity of Glycolaldehyde dehydrogenase to produce glycolate from glycolaldehyde.

Pathway: Ethylene Glycol Degradation (PW354286)